Organism: Homo sapiens
Category: Metabolic

## Description
A triglyceride (TG, triacylglycerol, TAG, or triacylglyceride) is an ester derived from glycerol and three fatty acids. Triglycerides are the main constituents of body fat in humans and other animals, as well as vegetable fat. They are also present in the blood to enable the bidirectional transference of adipose fat and blood glucose from the liver, and are a major component of human skin oils. (Wikipedia) De novo biosynthesis of triglycerides is also known as the phosphatidic acid pathway, and it is mainly associated with the liver and adipose tissue. All membrane-localized enzymes are coloured dark green in the image. First, dihydroxyacetone phosphate (or glycerone phosphate) from glycolysis is used by the cytosolic enzyme glycerol-3-phosphate dehydrogenase [NAD(+)] to synthesize sn-glycerol 3-phosphate. Second, the mitochondrial outer membrane enzyme glycerol-3-phosphate acyltransferase esterifies an acyl-group to the sn-1 position of sn-glycerol 3-phosphate to form 1-acyl-sn-glycerol 3-phosphate (lysophosphatidic acid or LPA). The next three steps are localized to the endoplasmic reticulum membrane. The enzyme 1-acyl-sn-glycerol-3-phosphate acyltransferase converts LPA into phosphatidic acid (1,2-diacyl-sn-glycerol 3-phosphate) by esterifying an acyl-group to the sn-2 position of the glycerol backbone. Next, magnesium-dependent phosphatidate phosphatase catalyzes the conversion of phosphatidic acid into diacylglycerol. Last, the enzyme diacylglycerol O-acyltransferase synthesizes triacylglycerol from diacylglycerol and a fatty acyl-CoA.

## Proteins
Glycerol-3-phosphate acyltransferase 1, mitochondrial (GPAM, Q9HCL2); Glycerol-3-phosphate dehydrogenase [NAD(+)], cytoplasmic (GPD1, P21695); 1-acyl-sn-glycerol-3-phosphate acyltransferase alpha (AGPAT1, Q99943); Diacylglycerol O-acyltransferase 1 (DGAT1, O75907); Phosphatidate phosphatase LPIN1 (LPIN1, Q14693)

## Metabolites
Anteisopentacosanoyl-CoA; Coenzyme A; DG(i-21:0/a-25:0/0:0); Dihydroxyacetone phosphate; Glycerol 3-phosphate; Hydrogen Ion; Isoheneicosanoyl-CoA; LPA(i-21:0/0:0); NAD; NADH; PA(i-21:0/a-25:0); Phosphate; Stearoyl-CoA; TG(i-21:0/a-25:0/18:0); Water

## Steps
1. NADH + Dihydroxyacetone phosphate + Hydrogen Ion => NAD + Glycerol 3-phosphate; enzyme: Glycerol-3-phosphate dehydrogenase [NAD(+)], cytoplasmic (GPD1)
2. Isoheneicosanoyl-CoA + Glycerol 3-phosphate => Coenzyme A + LPA(i-21:0/0:0); enzyme: Glycerol-3-phosphate acyltransferase 1, mitochondrial (GPAM)
3. LPA(i-21:0/0:0) + Anteisopentacosanoyl-CoA => Coenzyme A + PA(i-21:0/a-25:0); enzyme: 1-acyl-sn-glycerol-3-phosphate acyltransferase alpha (AGPAT1)
4. Water + PA(i-21:0/a-25:0) => DG(i-21:0/a-25:0/0:0) + Phosphate; enzyme: Phosphatidate phosphatase LPIN1 (LPIN1)
5. DG(i-21:0/a-25:0/0:0) + Stearoyl-CoA => Coenzyme A + TG(i-21:0/a-25:0/18:0); enzyme: Diacylglycerol O-acyltransferase 1 (DGAT1)

## Linked pathways
Glycolysis via Dihydroxyacetone phosphate

## References
PMID 18238778, PMID 21873652, PMID 16214399, PMID 8944226, PMID 24549054, PMID 7772607, PMID 14702039, PMID 17974005

Pathway: De Novo Triacylglycerol Biosynthesis TG(i-21:0/a-25:0/18:0) (SMP0041208, PW042112)